A KEGG organism pathway
Organism: Sphingopyxis sp. 113P3 (Prokaryotes > Bacteria > Alphaproteobacteria > Sphingopyxis)
Derived from the reference map by orthology, which does not show that the pathway is active here.

Reaction sequence 1:
(1) L-Aspartate => Iminoaspartate. L-Aspartate + Oxygen <=> Iminoaspartate + Hydrogen peroxide (R00481, EC 1.4.3.16). Catalysed by L-aspartate oxidase: LH20_18140. Alternatively: L-Aspartate + NAD+ <=> Iminoaspartate + NADH + H+ (R07410, EC 1.4.1.21). Catalysed by aspartate dehydrogenase: LH20_03880. Alternatively: L-Aspartate + NADP+ <=> Iminoaspartate + NADPH + H+ (R07407, EC 1.4.1.21). Catalysed by aspartate dehydrogenase: LH20_03880.
(2) Iminoaspartate => Quinolinate. Quinolinate + 2 H2O + Orthophosphate <=> Iminoaspartate + Glycerone phosphate (R04292, EC 2.5.1.72). Catalysed by quinolinate synthase: LH20_02245.
(3) Quinolinate => Nicotinate D-ribonucleotide. Nicotinate D-ribonucleotide + Diphosphate + CO2 <=> Quinolinate + 5-Phospho-alpha-D-ribose 1-diphosphate (R03348, EC 2.4.2.19). Catalysed by nicotinate-nucleotide pyrophosphorylase (carboxylating): LH20_10155.
(4) Nicotinate D-ribonucleotide <=> Deamino-NAD+. ATP + Nicotinate D-ribonucleotide <=> Diphosphate + Deamino-NAD+ (R03005, EC 2.7.7.18). Catalysed by nicotinate-nucleotide adenylyltransferase: LH20_15215.
(5) Deamino-NAD+ => NAD+. ATP + Deamino-NAD+ + Ammonia <=> AMP + Diphosphate + NAD+ (R00189, EC 6.3.1.5). Catalysed by NAD+ synthase: LH20_21490.

Further reactions:
* Succinate semialdehyde => Succinate. Succinate semialdehyde + NAD+ + H2O <=> Succinate + NADH + H+ (R00713, EC 1.2.1.16). Catalysed by succinate-semialdehyde dehydrogenase / glutarate-semialdehyde dehydrogenase: gabD (LH20_10770), LH20_13595, LH20_14215.
* Succinate semialdehyde => Succinate. Succinate semialdehyde + NADP+ + H2O <=> Succinate + NADPH + H+ (R00714, EC 1.2.1.16, 1.2.1.79). Catalysed by succinate-semialdehyde dehydrogenase / glutarate-semialdehyde dehydrogenase: gabD, LH20_13595, LH20_14215.
* Nicotinate D-ribonucleotide => Nicotinate D-ribonucleoside. Nicotinate D-ribonucleotide + H2O <=> Nicotinate D-ribonucleoside + Orthophosphate (R03346, EC 3.1.3.5). Catalysed by 5'/3'-nucleotidase: LH20_02855.
* Deamino-NAD+ => Nicotinate D-ribonucleotide. Deamino-NAD+ + H2O <=> AMP + Nicotinate D-ribonucleotide (R03004, EC 3.6.1.22, 3.6.1.9). Catalysed by NAD+ diphosphatase: LH20_00300; nucleoside triphosphate diphosphatase: mazG (LH20_11890).
* NAD+ => Nicotinamide D-ribonucleotide. NAD+ + H2O <=> AMP + Nicotinamide D-ribonucleotide (R00103, EC 3.6.1.22, 3.6.1.9). Catalysed by NAD+ diphosphatase: LH20_00300; nucleoside triphosphate diphosphatase: mazG.
* Nicotinamide D-ribonucleotide <=> NAD+. ATP + Nicotinamide D-ribonucleotide <=> Diphosphate + NAD+ (R00137, EC 2.7.7.18). Catalysed by nicotinate-nucleotide adenylyltransferase: LH20_15215.
* NAD+ => NADP+. ATP + NAD+ <=> ADP + NADP+ (R00104, EC 2.7.1.23). Catalysed by NAD+ kinase: ppnK (LH20_06145).
* NAD+ => Nicotinamide. NAD+ + Histone N6-acetyl-L-lysine + H2O <=> Nicotinamide + Histone-L-lysine + O-Acetyl-ADP-ribose + H+ (R10633, EC 2.3.1.286). Catalysed by NAD-dependent protein deacetylase/lipoamidase: LH20_18040.
* NAD+ => Nicotinamide. NAD+ + Protein N6-acetyl-L-lysine + H2O <=> Nicotinamide + Protein lysine + O-Acetyl-ADP-ribose + H+ (R10634, EC 2.3.1.286). Catalysed by NAD-dependent protein deacetylase/lipoamidase: LH20_18040.
* NAD+ <=> NADP+. NADPH + NAD+ + H+ <=> NADP+ + NADH + H+ (R13176, EC 7.1.1.1). Catalysed by proton-translocating NAD(P)+ transhydrogenase subunit alpha: LH20_10290, LH20_10295; proton-translocating NAD(P)+ transhydrogenase subunit beta: LH20_10300.
* Nicotinamide D-ribonucleotide => Nicotinate D-ribonucleotide. Nicotinamide D-ribonucleotide + H2O <=> Nicotinate D-ribonucleotide + Ammonia (R02322, EC 3.5.1.42). Catalysed by nicotinamide-nucleotide amidase: LH20_08330, LH20_11845.
* Nicotinamide D-ribonucleotide => Nicotinamide-beta-riboside. Nicotinamide D-ribonucleotide + H2O <=> Nicotinamide-beta-riboside + Orthophosphate (R02323, EC 3.1.3.5). Catalysed by 5'/3'-nucleotidase: LH20_02855.

Name of this pathway: Nicotinate and nicotinamide metabolism - Sphingopyxis sp. 113P3
KEGG pathway sphp00760
Class: Metabolism > Metabolism of cofactors and vitamins

Modules complete in this genome:
* NAD biosynthesis, aspartate => quinolinate => NAD (M00115)
